One subsystem of AGORA2 Enterococcus faecalis TX0012, a genome-scale metabolic model of Enterococcus faecalis TX0012, version 2.01: 27 reactions and 30 genes.

- chorismate + L-glutamine => 4-amino-4-deoxychorismate + L-glutamate in the cytosol. 4-amino-4-deoxychorismate synthase (EC 2.6.1.85), no gene assigned.
- 4-amino-4-deoxychorismate => 4-Aminobenzoate + H+ + Pyruvate in the cytosol. 4-aminobenzoate synthase (EC 4.1.3.38), encoded by WP_002375722.1.
- 2-Amino-4-hydroxy-6-hydroxymethyl-7,8-dihydropteridine + 4-Aminobenzoate => Dihydropteroate + H2O in the cytosol. dihydropteroate synthase (EC 2.5.1.15), encoded by (HMPREF9499_RS08060 or WP_002408407.1) or WP_002408500.1.
- ATP + Dihydropteroate + L-glutamate => ADP + 7,8-Dihydrofolate + H+ + phosphate in the cytosol. dihydrofolate synthase (EC 6.3.2.12), encoded by 749496.3.110_11_19.peg.
- 7,8-Dihydrofolate + NADP+ <=> Folate + NADPH in the cytosol. dihydrofolate reductase (EC 1.5.1.3), encoded by WP_002355209.1 or HMPREF9499_RS08925 or WP_002357568.1.
- 7,8-Dihydrofolate + H+ + NADPH <=> NADP+ + 5,6,7,8-Tetrahydrofolate in the cytosol. Dihydrofolate Reductase (EC 1.5.1.3), encoded by 749496.3.1134_12.peg or 749496.3.1483_12.peg.
- 5-formyltetrahydrofolate(2-) + L-glutamate <=> H+ + N-Formyl-L-glutamate + 5,6,7,8-Tetrahydrofolate in the cytosol. 5-Formyltetrahydrofolate:L-glutamate N-formiminotransferase, encoded by HMPREF9499_RS07520 or WP_002365369.1.
- ATP + L-glutamate + 5,6,7,8-Tetrahydrofolate => ADP + H+ + phosphate + Tetrahydrofolyl-[Glu](2) in the cytosol. TetrahydrofolateL-glutamate gamma-ligase (ADP-forming) (EC 6.3.2.17), encoded by 749496.3.110_11_19.peg.
- ATP + Formate + 5,6,7,8-Tetrahydrofolate => 10-Formyltetrahydrofolate + ADP + phosphate in the cytosol. Formate-Tetrahydrofolate Ligase (EC 6.3.2.17), encoded by WP_002408430.1 or HMPREF9499_RS08230.
- 10-Formyltetrahydrofolate + ATP + 4 L-glutamate => 10-formyltetrahydrofolate-[Glu](5) + ADP + 3 H2O + H+ + phosphate in the cytosol. Folylpolyglutamate Synthetase (10Fthf) (EC 6.3.2.17), encoded by HMPREF9499_RS03765 and HMPREF9499_RS03765.
- H2O + 5,10-Methenyltetrahydrofolate <=> 10-Formyltetrahydrofolate + H+ in the cytosol. Methenyltetrahydrofolate Cyclohydrolase (EC 3.5.4.9), encoded by (HMPREF9499_RS08230 or WP_002408430.1) or (HMPREF9499_RS14315 and HMPREF9499_RS14315).
- 5-Formiminotetrahydrofolate + L-glutamate <=> N-Formimidoyl-L-glutamate + H+ + 5,6,7,8-Tetrahydrofolate in the cytosol. Glutamate formiminotransferase (EC 2.1.2.5) @ Glutamate formyltransferase, encoded by WP_002365369.1 or HMPREF9499_RS07520.
- Glycine + NAD+ + 5,6,7,8-Tetrahydrofolate => CO2 + 5,10-Methylenetetrahydrofolate + NADH + Ammonium in the cytosol. Glycine Cleavage System (EC 2.1.2.10), encoded by WP_002408889.1 or HMPREF9499_RS13000.
- 5-Methyltetrahydrofolate + NADP+ <=> 2 H+ + 5,10-Methylenetetrahydrofolate + NADPH in the cytosol. methylenetetrahydrofolate reductase NADPH2 (EC 1.5.1.20), no gene assigned.
- 5,10-Methylenetetrahydrofolate + NADP+ <=> 5,10-Methenyltetrahydrofolate + NADPH in the cytosol. Methylenetetrahydrofolate Dehydrogenase (NADP) (EC 1.5.1.5), encoded by HMPREF9499_RS14315 and HMPREF9499_RS14315.
- 5-formyltetrahydrofolate(2-) + H+ <=> H2O + 5,10-Methenyltetrahydrofolate in the cytosol. aminomethyltransferase, encoded by WP_002408889.1 or HMPREF9499_RS13000.
- N2-Formyl-N1-(5-phospho-D-ribosyl)glycinamide + 2 H+ + 5,6,7,8-Tetrahydrofolate <=> N1-(5-Phospho-D-ribosyl)glycinamide + H2O + 5,10-Methenyltetrahydrofolate in the cytosol. rxn03005, encoded by HMPREF9499_RS13000 or WP_002408889.1.
- 2-Amino-4-hydroxy-6-hydroxymethyl-7,8-dihydropteridine diphosphate + 4-Aminobenzoate => Dihydropteroate + Diphosphate in the cytosol. dihydropteroate synthase (EC 2.5.1.15), encoded by 749496.3.963.peg.
- 7,8-dihydroneopterin 3-triphosphate(4-) + 3 H2O => Dihydroneopterin + 2 H+ + 3 phosphate in the cytosol. alkaline phosphatase (Dihydroneopterin) (EC 3.1.3.1), encoded by WP_002381784.1 or WP_002361096.1 or HMPREF9499_RS13475.
- Dihydroneopterin => 2-Amino-4-hydroxy-6-hydroxymethyl-7,8-dihydropteridine + glycolaldehyde in the cytosol. dihydroneopterin aldolase (EC 4.1.2.25), encoded by 749496.3.967_7.peg.
- 2-Amino-4-hydroxy-6-hydroxymethyl-7,8-dihydropteridine + ATP => 2-Amino-4-hydroxy-6-hydroxymethyl-7,8-dihydropteridine diphosphate + AMP + H+ in the cytosol. 2-amino-4-hydroxy-6-hydroxymethyldihydropteridine diphosphokinase (EC 2.7.6.3), encoded by 749496.3.966.peg.
- meso-2,6-Diaminoheptanedioate + H2O + NADP+ <=> H+ + L-2-Amino-6-oxopimelate + NADPH + Ammonium in the cytosol. Meso-diaminopimelate D-dehydrogenase (EC 1.4.1.16), encoded by 749496.3.1207.peg.
- 5-formyltetrahydrofolate(2-) + ATP => ADP + 5,10-Methenyltetrahydrofolate + phosphate in the cytosol. 5-Formethyltetrahydrofolate Cyclo-Ligase (EC 6.3.3.2), encoded by WP_002407940.1 or HMPREF9499_RS03525.
- GTP + H2O => Formamidopyrimidine nucleoside triphosphate in the cytosol. GTP 7, 8-8, 9-Dihydrolase (EC 3.5.4.16), encoded by HMPREF9499_RS08070 or (HMPREF9499_RS05095 or WP_002408108.1).
- Formamidopyrimidine nucleoside triphosphate + H2O => 2,5-Diaminopyrimidine nucleoside triphosphate + Formate + H+ in the cytosol. Formamidopyrimidine Nucleoside Triphosphate 7, 8-8, 9-Dihydrolase (EC 3.5.4.16), encoded by HMPREF9499_RS08070 or (HMPREF9499_RS05095 or WP_002408108.1).
- 2,5-Diaminopyrimidine nucleoside triphosphate => 2,5-Diamino-6-(5-triphosphoryl-3,4-trihydroxy-2-oxopentyl)- amino-4-oxopyrimidine in the cytosol. GTP 7, 8-8, 9-Dihydrolase (EC 3.5.4.16), encoded by HMPREF9499_RS08070 or (WP_002408108.1 or HMPREF9499_RS05095).
- 7,8-dihydroneopterin 3-triphosphate(4-) + H2O => 2,5-Diamino-6-(5-triphosphoryl-3,4-trihydroxy-2-oxopentyl)- amino-4-oxopyrimidine in the cytosol. 2-Amino-4-Hydroxy-6- (Erythro-1, 2, 3-Trihydroxypropyl) Dihydropteridine Triphosphate 7, 8-8, 9-Dihydrolase (EC 3.5.4.16), encoded by HMPREF9499_RS08070 or (WP_002408108.1 or HMPREF9499_RS05095).

Genes: HMPREF9499_RS07520, WP_002365369.1, WP_002375722.1, WP_002381784.1, WP_002361096.1, HMPREF9499_RS13475, 749496.3.1207.peg, WP_002355209.1, HMPREF9499_RS08925, WP_002357568.1, 749496.3.1134_12.peg, 749496.3.1483_12.peg, 749496.3.110_11_19.peg, 749496.3.967_7.peg, HMPREF9499_RS08060, WP_002408407.1, WP_002408500.1, 749496.3.963.peg, WP_002408889.1, HMPREF9499_RS13000, HMPREF9499_RS03765, WP_002407940.1, HMPREF9499_RS03525, WP_002408430.1, HMPREF9499_RS08230, 749496.3.966.peg, HMPREF9499_RS14315, HMPREF9499_RS08070, HMPREF9499_RS05095, WP_002408108.1

Subsystem: Folate metabolism